adeninyl adenosylcobamide biosynthesis from adenosylcobinamide-GDP in an organism or community that the file does not name
Subsystem of C_beijerinckii_791 (DriesClose/Validation-PaRMMoSaHN), a genome-scale metabolic model of an organism or community that the file does not name. It holds 6 reactions and 2 genes.

1. Nicotinate-nucleotide:dimethylbenzimidazole phospho-D-ribosyltransferase, EC 2.4.2.21
   Nicotinate ribonucleotide + Dimethylbenzimidazole <=> H+ + Niacin + alpha-Ribazole 5'-phosphate  (cytosol)
   Genes: HFBJIN_07065

2. alpha-ribazole 5-phosphate phosphatase, EC 3.1.3.73
   H2O + alpha-Ribazole 5'-phosphate => Phosphate + alpha-Ribazole  (cytosol)

3. Adenosylcobalamin 5'-phosphate synthase, EC 2.7.8.26
   alpha-Ribazole + Adenosylcobinamide-GDP <=> H+ + GMP + Calomide  (cytosol)
   Genes: HFBJIN_07080

4. Nicotinate-nucleotide 5-hydroxybenzimidazole phosphoribosyltransferase, EC 2.4.2.21
   Nicotinate ribonucleotide + 5-hydroxybenzimidazole => H+ + Niacin + N1-(5-Phospho-alpha-D-ribosyl)-5-hydroxybenzimidazole  (cytosol)
   Genes: HFBJIN_07065

5. adenosylcobinamide-GDP ribazoletransferase, EC 2.7.8.26
   Adenosylcobinamide-GDP + N1-(5-Phospho-alpha-D-ribosyl)-5-hydroxybenzimidazole => H+ + GMP + Coalpha-[alpha-(5-hydroxybenzimidazolyl)]-Cobeta-adenosylcobamide 5'-phosphate  (cytosol)
   Genes: HFBJIN_07080

6. adenosylcobalamin/?-ribazole phosphatase, EC 3.1.3.73
   H2O + Coalpha-[alpha-(5-hydroxybenzimidazolyl)]-Cobeta-adenosylcobamide 5'-phosphate => Phosphate + Coalpha-[alpha-(5-hydroxybenzimidazolyl)]-Cobeta-adenosylcobamide  (cytosol)